A KEGG organism pathway
Organism: Vibrio sp. D3 (Prokaryotes > Bacteria > other Gammaproteobacteria > Vibrio)
Projected from a reference pathway through KEGG orthologs, so not all of it need apply to this organism.
Only part of this genome's gene assignments is listed here.

[Reaction sequence 1 (genes listed for only part of it)]
(1) Palmitoyl-CoA => trans-Hexadec-2-enoyl-CoA. Reaction R01279.
(2) trans-Hexadec-2-enoyl-CoA <=> (S)-3-Hydroxyhexadecanoyl-CoA. (S)-3-Hydroxyhexadecanoyl-CoA <=> trans-Hexadec-2-enoyl-CoA + H2O (R04738, EC 4.2.1.17). Catalysed by 3-hydroxyacyl-CoA dehydrogenase / enoyl-CoA hydratase / 3-hydroxybutyryl-CoA epimerase: fadJ (ACHFJ9_18435); 3-hydroxyacyl-CoA dehydrogenase / enoyl-CoA hydratase / 3-hydroxybutyryl-CoA epimerase / enoyl-CoA isomerase: fadB (ACHFJ9_08140).
(3) (S)-3-Hydroxyhexadecanoyl-CoA <=> 3-Oxopalmitoyl-CoA. (S)-3-Hydroxyhexadecanoyl-CoA + NAD+ <=> 3-Oxopalmitoyl-CoA + NADH + H+ (R04737, EC 1.1.1.35). Catalysed by 3-hydroxyacyl-CoA dehydrogenase / enoyl-CoA hydratase / 3-hydroxybutyryl-CoA epimerase: fadJ; 3-hydroxyacyl-CoA dehydrogenase / enoyl-CoA hydratase / 3-hydroxybutyryl-CoA epimerase / enoyl-CoA isomerase: fadB.
(4) 3-Oxopalmitoyl-CoA <=> Tetradecanoyl-CoA + Acetyl-CoA. Tetradecanoyl-CoA + Acetyl-CoA <=> CoA + 3-Oxopalmitoyl-CoA (R03991, EC 2.3.1.16). Catalysed by acetyl-CoA acyltransferase: fadA (ACHFJ9_08135), fadI (ACHFJ9_18440).
(5) Tetradecanoyl-CoA => trans-Tetradec-2-enoyl-CoA. Reaction R03990.
(6) trans-Tetradec-2-enoyl-CoA <=> (S)-3-Hydroxytetradecanoyl-CoA. (S)-3-Hydroxytetradecanoyl-CoA <=> trans-Tetradec-2-enoyl-CoA + H2O (R04740, EC 4.2.1.17). Catalysed by 3-hydroxyacyl-CoA dehydrogenase / enoyl-CoA hydratase / 3-hydroxybutyryl-CoA epimerase: fadJ; 3-hydroxyacyl-CoA dehydrogenase / enoyl-CoA hydratase / 3-hydroxybutyryl-CoA epimerase / enoyl-CoA isomerase: fadB.
(7) (S)-3-Hydroxytetradecanoyl-CoA <=> 3-Oxotetradecanoyl-CoA. (S)-3-Hydroxytetradecanoyl-CoA + NAD+ <=> 3-Oxotetradecanoyl-CoA + NADH (R04739, EC 1.1.1.35). Catalysed by 3-hydroxyacyl-CoA dehydrogenase / enoyl-CoA hydratase / 3-hydroxybutyryl-CoA epimerase: fadJ; 3-hydroxyacyl-CoA dehydrogenase / enoyl-CoA hydratase / 3-hydroxybutyryl-CoA epimerase / enoyl-CoA isomerase: fadB.
(8) 3-Oxotetradecanoyl-CoA <=> Lauroyl-CoA + Acetyl-CoA. Lauroyl-CoA + Acetyl-CoA <=> CoA + 3-Oxotetradecanoyl-CoA (R03858, EC 2.3.1.16). Catalysed by acetyl-CoA acyltransferase: fadA, fadI.
(9) Lauroyl-CoA => 2-trans-Dodecenoyl-CoA. Reaction R03857.
(10) 2-trans-Dodecenoyl-CoA <=> (S)-3-Hydroxydodecanoyl-CoA. (S)-3-Hydroxydodecanoyl-CoA <=> 2-trans-Dodecenoyl-CoA + H2O (R04170, EC 4.2.1.17). Catalysed by 3-hydroxyacyl-CoA dehydrogenase / enoyl-CoA hydratase / 3-hydroxybutyryl-CoA epimerase: fadJ; 3-hydroxyacyl-CoA dehydrogenase / enoyl-CoA hydratase / 3-hydroxybutyryl-CoA epimerase / enoyl-CoA isomerase: fadB.
(11) (S)-3-Hydroxydodecanoyl-CoA <=> 3-Oxododecanoyl-CoA. (S)-3-Hydroxydodecanoyl-CoA + NAD+ <=> 3-Oxododecanoyl-CoA + NADH + H+ (R04741, EC 1.1.1.35). Catalysed by 3-hydroxyacyl-CoA dehydrogenase / enoyl-CoA hydratase / 3-hydroxybutyryl-CoA epimerase: fadJ; 3-hydroxyacyl-CoA dehydrogenase / enoyl-CoA hydratase / 3-hydroxybutyryl-CoA epimerase / enoyl-CoA isomerase: fadB.
(12) 3-Oxododecanoyl-CoA <=> Decanoyl-CoA + Acetyl-CoA. Decanoyl-CoA + Acetyl-CoA <=> CoA + 3-Oxododecanoyl-CoA (R04742, EC 2.3.1.16). Catalysed by acetyl-CoA acyltransferase: fadA, fadI.
(13) Decanoyl-CoA => trans-Dec-2-enoyl-CoA. Reaction R04754.
(14) trans-Dec-2-enoyl-CoA <=> (S)-Hydroxydecanoyl-CoA. (S)-Hydroxydecanoyl-CoA <=> trans-Dec-2-enoyl-CoA + H2O (R04744, EC 4.2.1.17). Catalysed by 3-hydroxyacyl-CoA dehydrogenase / enoyl-CoA hydratase / 3-hydroxybutyryl-CoA epimerase: fadJ; 3-hydroxyacyl-CoA dehydrogenase / enoyl-CoA hydratase / 3-hydroxybutyryl-CoA epimerase / enoyl-CoA isomerase: fadB.
(15) (S)-Hydroxydecanoyl-CoA <=> 3-Oxodecanoyl-CoA. Reaction R04743.
(16) 3-Oxodecanoyl-CoA <=> Octanoyl-CoA + Acetyl-CoA. Octanoyl-CoA + Acetyl-CoA <=> CoA + 3-Oxodecanoyl-CoA (R03778, EC 2.3.1.16). Catalysed by acetyl-CoA acyltransferase: fadA, fadI.
(17) Octanoyl-CoA => trans-Oct-2-enoyl-CoA. Reaction R03777.
(18) trans-Oct-2-enoyl-CoA <=> (S)-3-Hydroxyoctanoyl-CoA. (S)-3-Hydroxyoctanoyl-CoA <=> trans-Oct-2-enoyl-CoA + H2O (R04746, EC 4.2.1.17). Catalysed by 3-hydroxyacyl-CoA dehydrogenase / enoyl-CoA hydratase / 3-hydroxybutyryl-CoA epimerase: fadJ; 3-hydroxyacyl-CoA dehydrogenase / enoyl-CoA hydratase / 3-hydroxybutyryl-CoA epimerase / enoyl-CoA isomerase: fadB.
(19) (S)-3-Hydroxyoctanoyl-CoA <=> 3-Oxooctanoyl-CoA. (S)-3-Hydroxyoctanoyl-CoA + NAD+ <=> 3-Oxooctanoyl-CoA + NADH + H+ (R04745, EC 1.1.1.35). Catalysed by 3-hydroxyacyl-CoA dehydrogenase / enoyl-CoA hydratase / 3-hydroxybutyryl-CoA epimerase: fadJ; 3-hydroxyacyl-CoA dehydrogenase / enoyl-CoA hydratase / 3-hydroxybutyryl-CoA epimerase / enoyl-CoA isomerase: fadB.
(20) 3-Oxooctanoyl-CoA <=> Hexanoyl-CoA + Acetyl-CoA. Hexanoyl-CoA + Acetyl-CoA <=> CoA + 3-Oxooctanoyl-CoA (R04747, EC 2.3.1.16). Catalysed by acetyl-CoA acyltransferase: fadA, fadI.
(21) Hexanoyl-CoA => trans-Hex-2-enoyl-CoA. Reaction R04751.
(22) trans-Hex-2-enoyl-CoA <=> (S)-Hydroxyhexanoyl-CoA. (S)-Hydroxyhexanoyl-CoA <=> trans-Hex-2-enoyl-CoA + H2O (R04749, EC 4.2.1.17). Catalysed by 3-hydroxyacyl-CoA dehydrogenase / enoyl-CoA hydratase / 3-hydroxybutyryl-CoA epimerase: fadJ; 3-hydroxyacyl-CoA dehydrogenase / enoyl-CoA hydratase / 3-hydroxybutyryl-CoA epimerase / enoyl-CoA isomerase: fadB.
(23) (S)-Hydroxyhexanoyl-CoA <=> 3-Oxohexanoyl-CoA. (S)-Hydroxyhexanoyl-CoA + NAD+ <=> 3-Oxohexanoyl-CoA + NADH + H+ (R04748, EC 1.1.1.35). Catalysed by 3-hydroxyacyl-CoA dehydrogenase / enoyl-CoA hydratase / 3-hydroxybutyryl-CoA epimerase: fadJ; 3-hydroxyacyl-CoA dehydrogenase / enoyl-CoA hydratase / 3-hydroxybutyryl-CoA epimerase / enoyl-CoA isomerase: fadB.
(24) 3-Oxohexanoyl-CoA <=> Butanoyl-CoA + Acetyl-CoA. Acetyl-CoA + Butanoyl-CoA <=> CoA + 3-Oxohexanoyl-CoA (R01177, EC 2.3.1.16, 2.3.1.9). Catalysed by acetyl-CoA C-acetyltransferase: ACHFJ9_02180; acetyl-CoA acyltransferase: fadA, fadI.
(25) Butanoyl-CoA => Crotonoyl-CoA. Reaction R01175.
(26) Crotonoyl-CoA <=> (S)-3-Hydroxybutanoyl-CoA. (S)-3-Hydroxybutanoyl-CoA <=> Crotonoyl-CoA + H2O (R03026, EC 4.2.1.17). Catalysed by 3-hydroxyacyl-CoA dehydrogenase / enoyl-CoA hydratase / 3-hydroxybutyryl-CoA epimerase: fadJ; 3-hydroxyacyl-CoA dehydrogenase / enoyl-CoA hydratase / 3-hydroxybutyryl-CoA epimerase / enoyl-CoA isomerase: fadB.
(27) (S)-3-Hydroxybutanoyl-CoA <=> Acetoacetyl-CoA. (S)-3-Hydroxybutanoyl-CoA + NAD+ <=> Acetoacetyl-CoA + NADH + H+ (R01975, EC 1.1.1.35). Catalysed by 3-hydroxyacyl-CoA dehydrogenase / enoyl-CoA hydratase / 3-hydroxybutyryl-CoA epimerase: fadJ; 3-hydroxyacyl-CoA dehydrogenase / enoyl-CoA hydratase / 3-hydroxybutyryl-CoA epimerase / enoyl-CoA isomerase: fadB.
(28) Acetoacetyl-CoA <=> Acetyl-CoA. 2 Acetyl-CoA <=> CoA + Acetoacetyl-CoA (R00238, EC 2.3.1.16, 2.3.1.9). Catalysed by acetyl-CoA C-acetyltransferase: ACHFJ9_02180; acetyl-CoA acyltransferase: fadA, fadI.

[Further reactions]
(S)-3-Hydroxybutanoyl-CoA <=> (R)-3-Hydroxybutanoyl-CoA (R03276, EC 5.1.2.3). Catalysed by 3-hydroxyacyl-CoA dehydrogenase / enoyl-CoA hydratase / 3-hydroxybutyryl-CoA epimerase: fadJ; 3-hydroxyacyl-CoA dehydrogenase / enoyl-CoA hydratase / 3-hydroxybutyryl-CoA epimerase / enoyl-CoA isomerase: fadB.
cis,cis-3,6-Dodecadienoyl-CoA <=> trans,cis-Lauro-2,6-dienoyl-CoA (R04756, EC 5.3.3.8). Catalysed by 3-hydroxyacyl-CoA dehydrogenase / enoyl-CoA hydratase / 3-hydroxybutyryl-CoA epimerase / enoyl-CoA isomerase: fadB.
Primary alcohol <=> Aldehyde. Primary alcohol + NAD+ <=> Aldehyde + NADH + H+ (R00623, EC 1.1.1.1). Catalysed by acetaldehyde dehydrogenase / alcohol dehydrogenase: adhE (ACHFJ9_18080).

Name of this pathway: Fatty acid degradation - Vibrio sp. D3
KEGG pathway vii00071
Class: Metabolism > Lipid metabolism

[Modules complete in this genome]
beta-Oxidation (M00087)
